AGORA2 Enterococcus faecalis HEF39: Purine synthesis
Organism: Enterococcus faecalis HEF39
11 reactions and 13 genes.

reaction | equation | compartment | EC | gene rule | PMID
ADSL1r: adenylsuccinate lyase | N6-(1,2-Dicarboxyethyl)-AMP <-> AMP + Fumarate | cytosol | 4.3.2.2 | SC5_RS13700 | -
ADSL2r: adenylosuccinate lyase | (S)-2-[5-Amino-1-(5-phospho-D-ribosyl)imidazole-4-carboxamido]succinate <-> 5-Amino-1-(5-Phospho-D-ribosyl)imidazole-4-carboxamide + Fumarate | cytosol | 4.3.2.2 | SC5_RS13700 | -
AICART: Phosphoribosylaminoimidazolecarboxamide Formyltransferase | 10-Formyltetrahydrofolate + 5-Amino-1-(5-Phospho-D-ribosyl)imidazole-4-carboxamide <-> 5-Formamido-1-(5-phospho-D-ribosyl)imidazole-4-carboxamide + 5,6,7,8-Tetrahydrofolate | cytosol | 2.1.2.3 | 1157368.3.1670_12.peg | -
IMPC: IMP Cyclohydrolase | H2O + IMP <-> 5-Formamido-1-(5-phospho-D-ribosyl)imidazole-4-carboxamide | cytosol | 2.1.2.3, 3.5.4.10 | 1157368.3.1670_12.peg | -
GLUPRT: Glutamine Phosphoribosyldiphosphate Amidotransferase | L-glutamine + H2O + 5-Phospho-alpha-D-ribose 1-diphosphate -> L-glutamate + Diphosphate + 5-Phospho-beta-D-ribosylamine | cytosol | 2.4.2.14 | 1157368.3.1673.peg | -
PRAGS: phosphoribosylglycinamide synthetase | ATP + Glycine + 5-Phospho-beta-D-ribosylamine -> ADP + N1-(5-Phospho-D-ribosyl)glycinamide + H+ + phosphate | cytosol | 6.3.4.13 | 1157368.3.1669.peg | -
GARFTi: phosphoribosylglycinamide formyltransferase, irreversible | 10-Formyltetrahydrofolate + N1-(5-Phospho-D-ribosyl)glycinamide -> N2-Formyl-N1-(5-phospho-D-ribosyl)glycinamide + H+ + 5,6,7,8-Tetrahydrofolate | cytosol | 2.1.2.2 | 1157368.3.1671_3.peg | -
PRFGS: Phosphoribosylformylglycinamidine Synthase | ATP + N2-Formyl-N1-(5-phospho-D-ribosyl)glycinamide + L-glutamine + H2O -> ADP + 2-(Formamido)-N1-(5-phospho-D-ribosyl)acetamidine + L-glutamate + H+ + phosphate | cytosol | 6.3.5.3 | 1157368.3.1674_5.peg or 1157368.3.1675_6.peg or 1157368.3.1676_7.peg | -
PRAIS: phosphoribosylaminoimidazole synthase | ATP + 2-(Formamido)-N1-(5-phospho-D-ribosyl)acetamidine -> ADP + 5-amino-1-(5-phospho-D-ribosyl)imidazole + 2 H+ + phosphate | cytosol | 6.3.3.1 | 1157368.3.1672_8.peg | -
AIRC4: Phosphoribosylaminoimidazole carboxylase | 5-amino-1-(5-phospho-D-ribosyl)imidazole + ATP + Bicarbonate -> 5-amino-1-(5-phospho-D-ribosyl)imidazole-4-carboxylate + ADP + H+ + phosphate | cytosol | 4.1.1.21 | 1157368.3.1678_9.peg or 1157368.3.1679_22.peg or 1157368.3.2000_9.peg | -
PRASCSi: phosphoribosylaminoimidazolesuccinocarboxamide synthase | 5-amino-1-(5-phospho-D-ribosyl)imidazole-4-carboxylate + L-aspartate + ATP -> (S)-2-[5-Amino-1-(5-phospho-D-ribosyl)imidazole-4-carboxamido]succinate + ADP + H+ + phosphate | cytosol | 6.3.2.6 | 1157368.3.1677_10.peg | -

Genes: SC5_RS13700, 1157368.3.1670_12.peg, 1157368.3.1678_9.peg, 1157368.3.1679_22.peg, 1157368.3.2000_9.peg, 1157368.3.1671_3.peg, 1157368.3.1673.peg, 1157368.3.1669.peg, 1157368.3.1672_8.peg, 1157368.3.1677_10.peg, 1157368.3.1674_5.peg, 1157368.3.1675_6.peg, 1157368.3.1676_7.peg